ecModel_batch (SysBioChalmers/EnzymeConstrained_humanModels): Arginine and proline metabolism (part 2 of 2)
Organism: Homo sapiens
326 reactions and 63 genes.

171. (No1)
   citrulline [mitochondria] + H+ [mitochondria] + Pi [mitochondria] + 6.2746e-07 prot_P00480 [extracellular] => carbamoyl-phosphate [mitochondria] + ornithine [mitochondria]
   Genes: OTC

172. (reversible) (No1)
   L-glutamate 5-semialdehyde [mitochondria] + 3.9683e-05 prot_P30038 [extracellular] => 1-pyrroline-5-carboxylate [mitochondria] + H+ [mitochondria] + H2O [mitochondria]
   Genes: ALDH4A1

173. (No1)
   1-pyrroline-5-carboxylate [mitochondria] + H+ [mitochondria] + H2O [mitochondria] + 0.00018519 prot_P30038 [extracellular] => L-glutamate 5-semialdehyde [mitochondria]
   Genes: ALDH4A1

174. (arm)
   1-pyrroline-5-carboxylate + 2 H+ + NADH => pmet_HMR_3837  (mitochondria)
   Genes: PYCR3 or PYCR2 or PYCR1 or LEFTY1 or ENSG00000276657

175. (No1)
   1.2742e-06 prot_Q53H96 [extracellular] + pmet_HMR_3837 [mitochondria] => NAD+ [mitochondria] + proline [mitochondria]
   Genes: PYCR3

176. (arm)
   FAD + proline => pmet_HMR_8611  (mitochondria)
   Genes: PRODH or PRODH2

177. (No1)
   8.2919e-06 prot_O43272 [extracellular] + pmet_HMR_8611 [mitochondria] => 1-pyrroline-5-carboxylate [mitochondria] + FADH2 [mitochondria] + H+ [mitochondria]
   Genes: PRODH

178. (arm)
   1-pyrroline-5-carboxylate + H+ + ubiquinol => pmet_HMR_3838  (mitochondria)
   Genes: PRODH or PRODH2

179. (No1)
   pmet_HMR_3838 [mitochondria] + 8.2919e-06 prot_O43272 [extracellular] => proline [mitochondria] + ubiquinone [mitochondria]
   Genes: PRODH

180. (reversible) (arm)
   proline + ubiquinone => pmet_HMR_3838_REV  (mitochondria)
   Genes: PRODH or PRODH2

181. (reversible) (No1)
   8.2919e-06 prot_O43272 [extracellular] + pmet_HMR_3838_REV [mitochondria] => 1-pyrroline-5-carboxylate [mitochondria] + H+ [mitochondria] + ubiquinol [mitochondria]
   Genes: PRODH

182. (arm)
   1-pyrroline-5-carboxylate + 2 H+ + NADPH => pmet_HMR_8609  (mitochondria)
   Genes: PYCR3 or PYCR2 or PYCR1 or LEFTY1 or ENSG00000276657

183. (No1)
   3.7538e-06 prot_Q53H96 [extracellular] + pmet_HMR_8609 [mitochondria] => NADP+ [mitochondria] + proline [mitochondria]
   Genes: PYCR3

184. (No2)
   3.7538e-06 prot_Q96C36 [extracellular] + pmet_HMR_8609 [mitochondria] => NADP+ [mitochondria] + proline [mitochondria]
   Genes: PYCR2

185. (No3)
   3.7538e-06 prot_P32322 [extracellular] + pmet_HMR_8609 [mitochondria] => NADP+ [mitochondria] + proline [mitochondria]
   Genes: PYCR1

186. (No4)
   3.7538e-06 prot_O75610 [extracellular] + pmet_HMR_8609 [mitochondria] => NADP+ [mitochondria] + proline [mitochondria]
   Genes: LEFTY1

187. (reversible) (No2)
   8.2919e-06 prot_Q9UF12 [extracellular] + pmet_HMR_3838_REV [mitochondria] => 1-pyrroline-5-carboxylate [mitochondria] + H+ [mitochondria] + ubiquinol [mitochondria]
   Genes: PRODH2

188. (No2)
   pmet_HMR_3838 [mitochondria] + 8.2919e-06 prot_Q9UF12 [extracellular] => proline [mitochondria] + ubiquinone [mitochondria]
   Genes: PRODH2

189. (No2)
   8.2919e-06 prot_Q9UF12 [extracellular] + pmet_HMR_8611 [mitochondria] => 1-pyrroline-5-carboxylate [mitochondria] + FADH2 [mitochondria] + H+ [mitochondria]
   Genes: PRODH2

190. (No2)
   1.2742e-06 prot_Q96C36 [extracellular] + pmet_HMR_3837 [mitochondria] => NAD+ [mitochondria] + proline [mitochondria]
   Genes: PYCR2

191. (No3)
   1.2742e-06 prot_P32322 [extracellular] + pmet_HMR_3837 [mitochondria] => NAD+ [mitochondria] + proline [mitochondria]
   Genes: PYCR1

192. (No4)
   1.2742e-06 prot_O75610 [extracellular] + pmet_HMR_3837 [mitochondria] => NAD+ [mitochondria] + proline [mitochondria]
   Genes: LEFTY1

193. (No2)
   2.4539e-07 prot_P05089 [extracellular] + pmet_HMR_8426 [mitochondria] => ornithine [mitochondria] + urea [mitochondria]
   Genes: ARG1

194. (No1)
   FAD [mitochondria] + sarcosine [mitochondria] + THF [mitochondria] + 0.0042735 prot_Q9UL12 [extracellular] => 5,10-methylene-THF [mitochondria] + FADH2 [mitochondria] + glycine [mitochondria]
   Genes: SARDH

195. (No1)
   D-proline [cytosol] + O2 [cytosol] + 2.7233e-05 prot_P14920 [extracellular] => 1-pyrroline-2-carboxylate [cytosol] + H+ [cytosol] + H2O2 [cytosol]
   Genes: DAO

196. D-Proline Oxidase, Perixosomal (No1)
   O2 [peroxisome] + D-proline [peroxisome] + 2.7233e-05 prot_P14920 [extracellular] => H+ [peroxisome] + H2O2 [peroxisome] + 1-pyrroline-2-carboxylate [peroxisome]
   Genes: DAO

197. N4-Acetylaminobutanal:NAD+ Oxidoreductase, Mitochondrial (arm)
   H2O + NAD+ + N4-acetylaminobutanal => pmet_NABTNOm  (mitochondria)
   Genes: ALDH2 or ALDH1B1 or ALDH4A1

198. N4-Acetylaminobutanal:NAD+ Oxidoreductase, Mitochondrial (No1)
   7.9365e-05 prot_P05091 [extracellular] + pmet_NABTNOm [mitochondria] => 2 H+ [mitochondria] + NADH [mitochondria] + 4-acetamidobutanoate [mitochondria]
   Genes: ALDH2

199. N4-Acetylaminobutanal:NAD+ Oxidoreductase, Mitochondrial (No2)
   7.9365e-05 prot_P30837 [extracellular] + pmet_NABTNOm [mitochondria] => 2 H+ [mitochondria] + NADH [mitochondria] + 4-acetamidobutanoate [mitochondria]
   Genes: ALDH1B1

200. N4-Acetylaminobutanal:NAD+ Oxidoreductase, Mitochondrial (No3)
   2.3148e-05 prot_P30038 [extracellular] + pmet_NABTNOm [mitochondria] => 2 H+ [mitochondria] + NADH [mitochondria] + 4-acetamidobutanoate [mitochondria]
   Genes: ALDH4A1

201. L-Proline, 2-Oxoglutarate:Oxygen Oxidoreductase (4-Hydroxylating), Endoplasmatic Reticulum (arm)
   O2 + AKG + proline => pmet_PROAKGOX1r  (endoplasmic reticulum)
   Genes: (P4HA1 and P4HB) or (P4HA2 and P4HB)

202. L-Proline, 2-Oxoglutarate:Oxygen Oxidoreductase (4-Hydroxylating), Endoplasmatic Reticulum (No1)
   3.5613e-05 prot_P13674 [extracellular] + 3.5613e-05 prot_P07237 [extracellular] + pmet_PROAKGOX1r [endoplasmic reticulum] => CO2 [endoplasmic reticulum] + succinate [endoplasmic reticulum] + trans-4-hydroxy-L-proline [endoplasmic reticulum]
   Genes: P4HA1 and P4HB

203. L-Proline, 2-Oxoglutarate:Oxygen Oxidoreductase (4-Hydroxylating), Endoplasmatic Reticulum (No2)
   3.5613e-05 prot_O15460 [extracellular] + 3.5613e-05 prot_P07237 [extracellular] + pmet_PROAKGOX1r [endoplasmic reticulum] => CO2 [endoplasmic reticulum] + succinate [endoplasmic reticulum] + trans-4-hydroxy-L-proline [endoplasmic reticulum]
   Genes: P4HA2 and P4HB

204. L-Erythro-4-Hydroxyglutamate:2-Oxoglutarate Aminotransferase (No1)
   AKG [cytosol] + L-erythro-4-hydroxyglutamate [cytosol] + 8.6266e-07 prot_P17174 [extracellular] => glutamate [cytosol] + 4-hydroxy-2-oxoglutarate [cytosol]
   Genes: GOT1

205. HMR_3832, EC 3.5.3.6
   arginine + H2O => citrulline + H+ + NH3  (cytosol)

206. HMR 4782, EC 1.5.99.-
   2 H+ + O2 + trans-4-hydroxy-L-proline => 2 H2O + L-1-pyrroline-3-hydroxy-5-carboxylate  (cytosol)

207. HMR_6955, EC 2.6.1.82
   1-pyrroline + H2O => 4-aminobutanal  (mitochondria)

208. (reversible), EC 2.6.1.82
   4-aminobutanal => 1-pyrroline + H2O  (mitochondria)

209. (arm)
   4-aminobutanal + H2O + NADP+ => pmet_HMR_4605  (mitochondria)
   Genes: ALDH3A2 or ALDH2 or ALDH1B1 or ALDH9A1 or ALDH7A1

210. (No1)
   7.4873e-05 prot_P51648 [extracellular] + pmet_HMR_4605 [mitochondria] => 4-aminobutyrate [mitochondria] + 2 H+ [mitochondria] + NADPH [mitochondria]
   Genes: ALDH3A2

211. (No2)
   7.4873e-05 prot_P05091 [extracellular] + pmet_HMR_4605 [mitochondria] => 4-aminobutyrate [mitochondria] + 2 H+ [mitochondria] + NADPH [mitochondria]
   Genes: ALDH2

212. (No3)
   7.4873e-05 prot_P30837 [extracellular] + pmet_HMR_4605 [mitochondria] => 4-aminobutyrate [mitochondria] + 2 H+ [mitochondria] + NADPH [mitochondria]
   Genes: ALDH1B1

213. (No4)
   7.4873e-05 prot_P49189 [extracellular] + pmet_HMR_4605 [mitochondria] => 4-aminobutyrate [mitochondria] + 2 H+ [mitochondria] + NADPH [mitochondria]
   Genes: ALDH9A1

214. (No5)
   1.0064e-06 prot_P49419 [extracellular] + pmet_HMR_4605 [mitochondria] => 4-aminobutyrate [mitochondria] + 2 H+ [mitochondria] + NADPH [mitochondria]
   Genes: ALDH7A1

215. HMR_6957
   CoA + H+ + N1,N12-diacetylspermine => acetyl-CoA + N1-acetylspermine  (peroxisome)

216. (reversible)
   acetyl-CoA + N1-acetylspermine => CoA + H+ + N1,N12-diacetylspermine  (peroxisome)

217. (arm)
   H2O + N1,N12-diacetylspermine + O2 => pmet_HMR_6964  (peroxisome)
   Genes: SMOX or PAOX

218. (No1)
   3.6792e-05 prot_Q9NWM0 [extracellular] + pmet_HMR_6964 [peroxisome] => acetamidopropanal [peroxisome] + H2O2 [peroxisome] + N1-acetylspermidine [peroxisome]
   Genes: SMOX

219. (arm)
   CoA + H+ + N1-acetylspermidine => pmet_HMR_6939  (peroxisome)
   Genes: SAT1 or SAT2

220. (No1)
   4.9383e-06 prot_P21673 [extracellular] + pmet_HMR_6939 [peroxisome] => acetyl-CoA [peroxisome] + spermidine [peroxisome]
   Genes: SAT1

221. (reversible) (arm)
   acetyl-CoA + spermine => pmet_HMR_6930_REV  (peroxisome)
   Genes: SAT1 or SAT2

222. (reversible) (No1)
   5.5556e-05 prot_P21673 [extracellular] + pmet_HMR_6930_REV [peroxisome] => CoA [peroxisome] + H+ [peroxisome] + N1-acetylspermine [peroxisome]
   Genes: SAT1

223. (arm)
   CoA + H+ + N1-acetylspermine => pmet_HMR_6930  (peroxisome)
   Genes: SAT1 or SAT2

224. (No1)
   0.0023148 prot_P21673 [extracellular] + pmet_HMR_6930 [peroxisome] => acetyl-CoA [peroxisome] + spermine [peroxisome]
   Genes: SAT1

225. (reversible) (arm)
   acetyl-CoA + spermidine => pmet_HMR_6939_REV  (peroxisome)
   Genes: SAT1 or SAT2

226. (reversible) (No1)
   3.1928e-05 prot_P21673 [extracellular] + pmet_HMR_6939_REV [peroxisome] => CoA [peroxisome] + H+ [peroxisome] + N1-acetylspermidine [peroxisome]
   Genes: SAT1

227. (arm)
   H2O + N1-acetylspermidine + O2 => pmet_HMR_6962  (peroxisome)
   Genes: SMOX or PAOX

228. (No1)
   4.0611e-07 prot_Q9NWM0 [extracellular] + pmet_HMR_6962 [peroxisome] => acetamidopropanal [peroxisome] + H2O2 [peroxisome] + putrescine [peroxisome]
   Genes: SMOX

229. (No2)
   1.8519e-05 prot_Q6QHF9 [extracellular] + pmet_HMR_6962 [peroxisome] => acetamidopropanal [peroxisome] + H2O2 [peroxisome] + putrescine [peroxisome]
   Genes: PAOX

230. (reversible) (No2)
   3.1928e-05 prot_Q96F10 [extracellular] + pmet_HMR_6939_REV [peroxisome] => CoA [peroxisome] + H+ [peroxisome] + N1-acetylspermidine [peroxisome]
   Genes: SAT2

231. (arm)
   H2O + O2 + spermine => pmet_HMR_6933  (peroxisome)
   Genes: AOC1 or AOC3 or AOC2

232. (No1)
   6.9444e-05 prot_P19801 [extracellular] + pmet_HMR_6933 [peroxisome] => H+ [peroxisome] + H2O2 [peroxisome] + NH3 [peroxisome] + spermine monoaldehyde [peroxisome]
   Genes: AOC1

233. (arm)
   H2O + O2 + spermine monoaldehyde => pmet_HMR_6936  (peroxisome)
   Genes: AOC1 or AOC3 or AOC2

234. (No1)
   6.9444e-05 prot_P19801 [extracellular] + pmet_HMR_6936 [peroxisome] => H+ [peroxisome] + H2O2 [peroxisome] + NH3 [peroxisome] + spermine dialdehyde [peroxisome]
   Genes: AOC1

235. (No2)
   2.5253e-06 prot_Q16853 [extracellular] + pmet_HMR_6936 [peroxisome] => H+ [peroxisome] + H2O2 [peroxisome] + NH3 [peroxisome] + spermine dialdehyde [peroxisome]
   Genes: AOC3

236. (No3)
   2.5253e-06 prot_O75106 [extracellular] + pmet_HMR_6936 [peroxisome] => H+ [peroxisome] + H2O2 [peroxisome] + NH3 [peroxisome] + spermine dialdehyde [peroxisome]
   Genes: AOC2

237. (No2)
   2.5253e-06 prot_Q16853 [extracellular] + pmet_HMR_6933 [peroxisome] => H+ [peroxisome] + H2O2 [peroxisome] + NH3 [peroxisome] + spermine monoaldehyde [peroxisome]
   Genes: AOC3

238. (No3)
   2.5253e-06 prot_O75106 [extracellular] + pmet_HMR_6933 [peroxisome] => H+ [peroxisome] + H2O2 [peroxisome] + NH3 [peroxisome] + spermine monoaldehyde [peroxisome]
   Genes: AOC2

239. (No2)
   0.0023148 prot_Q96F10 [extracellular] + pmet_HMR_6930 [peroxisome] => acetyl-CoA [peroxisome] + spermine [peroxisome]
   Genes: SAT2

240. (arm)
   H2O + N1-acetylspermine + O2 => pmet_HMR_6959  (peroxisome)
   Genes: SMOX or PAOX

241. (No1)
   0.00099206 prot_Q9NWM0 [extracellular] + pmet_HMR_6959 [peroxisome] => acetamidopropanal [peroxisome] + H2O2 [peroxisome] + spermidine [peroxisome]
   Genes: SMOX

242. (arm)
   H2O + O2 + spermidine => pmet_HMR_6943  (peroxisome)
   Genes: AOC1 or AOC3 or AOC2

243. (No1)
   2.4757e-08 prot_P19801 [extracellular] + pmet_HMR_6943 [peroxisome] => H+ [peroxisome] + H2O2 [peroxisome] + NH3 [peroxisome] + spermidine monoaldehyde 1 [peroxisome]
   Genes: AOC1

244. (arm)
   H2O + O2 + spermidine monoaldehyde 1 => pmet_HMR_6949  (peroxisome)
   Genes: AOC1 or AOC3 or AOC2

245. (No1)
   6.9444e-05 prot_P19801 [extracellular] + pmet_HMR_6949 [peroxisome] => H+ [peroxisome] + H2O2 [peroxisome] + NH3 [peroxisome] + spermidine dialdehyde [peroxisome]
   Genes: AOC1

246. (No2)
   2.5253e-06 prot_Q16853 [extracellular] + pmet_HMR_6949 [peroxisome] => H+ [peroxisome] + H2O2 [peroxisome] + NH3 [peroxisome] + spermidine dialdehyde [peroxisome]
   Genes: AOC3

247. (No3)
   2.5253e-06 prot_O75106 [extracellular] + pmet_HMR_6949 [peroxisome] => H+ [peroxisome] + H2O2 [peroxisome] + NH3 [peroxisome] + spermidine dialdehyde [peroxisome]
   Genes: AOC2

248. (No2)
   2.5253e-06 prot_Q16853 [extracellular] + pmet_HMR_6943 [peroxisome] => H+ [peroxisome] + H2O2 [peroxisome] + NH3 [peroxisome] + spermidine monoaldehyde 1 [peroxisome]
   Genes: AOC3

249. (No3)
   2.5253e-06 prot_O75106 [extracellular] + pmet_HMR_6943 [peroxisome] => H+ [peroxisome] + H2O2 [peroxisome] + NH3 [peroxisome] + spermidine monoaldehyde 1 [peroxisome]
   Genes: AOC2

250. (arm)
   H2O + O2 + spermidine => pmet_HMR_6946  (peroxisome)
   Genes: AOC1 or AOC3 or AOC2

251. (No1)
   2.4757e-08 prot_P19801 [extracellular] + pmet_HMR_6946 [peroxisome] => H+ [peroxisome] + H2O2 [peroxisome] + NH3 [peroxisome] + spermidine monoaldehyde 2 [peroxisome]
   Genes: AOC1

252. (arm)
   H2O + O2 + spermidine monoaldehyde 2 => pmet_HMR_6952  (peroxisome)
   Genes: AOC1 or AOC3 or AOC2

253. (No1)
   6.9444e-05 prot_P19801 [extracellular] + pmet_HMR_6952 [peroxisome] => H+ [peroxisome] + H2O2 [peroxisome] + NH3 [peroxisome] + spermidine dialdehyde [peroxisome]
   Genes: AOC1

254. (No2)
   2.5253e-06 prot_Q16853 [extracellular] + pmet_HMR_6952 [peroxisome] => H+ [peroxisome] + H2O2 [peroxisome] + NH3 [peroxisome] + spermidine dialdehyde [peroxisome]
   Genes: AOC3

255. (No3)
   2.5253e-06 prot_O75106 [extracellular] + pmet_HMR_6952 [peroxisome] => H+ [peroxisome] + H2O2 [peroxisome] + NH3 [peroxisome] + spermidine dialdehyde [peroxisome]
   Genes: AOC2

256. (No2)
   2.5253e-06 prot_Q16853 [extracellular] + pmet_HMR_6946 [peroxisome] => H+ [peroxisome] + H2O2 [peroxisome] + NH3 [peroxisome] + spermidine monoaldehyde 2 [peroxisome]
   Genes: AOC3

257. (No3)
   2.5253e-06 prot_O75106 [extracellular] + pmet_HMR_6946 [peroxisome] => H+ [peroxisome] + H2O2 [peroxisome] + NH3 [peroxisome] + spermidine monoaldehyde 2 [peroxisome]
   Genes: AOC2

258. (No2)
   8.7627e-06 prot_Q6QHF9 [extracellular] + pmet_HMR_6959 [peroxisome] => acetamidopropanal [peroxisome] + H2O2 [peroxisome] + spermidine [peroxisome]
   Genes: PAOX

259. (reversible) (No2)
   5.5556e-05 prot_Q96F10 [extracellular] + pmet_HMR_6930_REV [peroxisome] => CoA [peroxisome] + H+ [peroxisome] + N1-acetylspermine [peroxisome]
   Genes: SAT2

260. (No2)
   4.9383e-06 prot_Q96F10 [extracellular] + pmet_HMR_6939 [peroxisome] => acetyl-CoA [peroxisome] + spermidine [peroxisome]
   Genes: SAT2

261. (No2)
   8.7627e-06 prot_Q6QHF9 [extracellular] + pmet_HMR_6964 [peroxisome] => acetamidopropanal [peroxisome] + H2O2 [peroxisome] + N1-acetylspermidine [peroxisome]
   Genes: PAOX

262. (arm)
   arginine + H2O => pmet_HMR_3816  (cytosol)
   Genes: ARG2 or ARG1

263. (No1)
   pmet_HMR_3816 [cytosol] + 2.4539e-07 prot_P78540 [extracellular] => ornithine [cytosol] + urea [cytosol]
   Genes: ARG2

264. (No1)
   H+ [cytosol] + ornithine [cytosol] + 3.5704e-06 prot_P11926 [extracellular] => CO2 [cytosol] + putrescine [cytosol]
   Genes: ODC1

265. (reversible) (No1)
   acetate [cytosol] + ornithine [cytosol] + 1.5694e-06 prot_Q03154 [extracellular] => H2O [cytosol] + N-acetylornithine [cytosol]
   Genes: ACY1

266. (No1)
   H2O [cytosol] + N-acetylornithine [cytosol] + 1.5694e-06 prot_Q03154 [extracellular] => acetate [cytosol] + ornithine [cytosol]
   Genes: ACY1

267. (No2)
   pmet_HMR_3816 [cytosol] + 2.4539e-07 prot_P05089 [extracellular] => ornithine [cytosol] + urea [cytosol]
   Genes: ARG1

268. (No1)
   1-pyrroline-5-carboxylate [cytosol] + H+ [cytosol] + H2O [cytosol] + 0.00018519 prot_P30038 [extracellular] => L-glutamate 5-semialdehyde [cytosol]
   Genes: ALDH4A1

269. (reversible) (No1)
   L-glutamate 5-semialdehyde [cytosol] + 3.9683e-05 prot_P30038 [extracellular] => 1-pyrroline-5-carboxylate [cytosol] + H+ [cytosol] + H2O [cytosol]
   Genes: ALDH4A1

270. (arm)
   1-pyrroline-5-carboxylate + 2 H+ + NADPH => pmet_HMR_3833  (cytosol)
   Genes: PYCR3 or PYCR2 or PYCR1 or LEFTY1 or ENSG00000276657

271. (No1)
   pmet_HMR_3833 [cytosol] + 3.7538e-06 prot_Q53H96 [extracellular] => NADP+ [cytosol] + proline [cytosol]
   Genes: PYCR3

272. (arm)
   AKG + O2 + proline => pmet_HMR_4776  (cytosol)
   Genes: P4HA2 or P4HA1 or P4HA3

273. (No1)
   pmet_HMR_4776 [cytosol] + 3.5613e-05 prot_O15460 [extracellular] => CO2 [cytosol] + succinate [cytosol] + trans-4-hydroxy-L-proline [cytosol]
   Genes: P4HA2

274. (arm)
   NAD+ + trans-4-hydroxy-L-proline => pmet_HMR_4778  (cytosol)
   Genes: PYCR3 or PYCR2 or PYCR1 or LEFTY1 or ENSG00000276657

275. (No1)
   1.2742e-06 prot_Q53H96 [extracellular] + pmet_HMR_4778 [cytosol] => 2 H+ [cytosol] + L-1-pyrroline-3-hydroxy-5-carboxylate [cytosol] + NADH [cytosol]
   Genes: PYCR3

276. (No2)
   1.2742e-06 prot_Q96C36 [extracellular] + pmet_HMR_4778 [cytosol] => 2 H+ [cytosol] + L-1-pyrroline-3-hydroxy-5-carboxylate [cytosol] + NADH [cytosol]
   Genes: PYCR2

277. (No3)
   1.2742e-06 prot_P32322 [extracellular] + pmet_HMR_4778 [cytosol] => 2 H+ [cytosol] + L-1-pyrroline-3-hydroxy-5-carboxylate [cytosol] + NADH [cytosol]
   Genes: PYCR1

278. (No4)
   1.2742e-06 prot_O75610 [extracellular] + pmet_HMR_4778 [cytosol] => 2 H+ [cytosol] + L-1-pyrroline-3-hydroxy-5-carboxylate [cytosol] + NADH [cytosol]
   Genes: LEFTY1

279. (arm)
   NADP+ + trans-4-hydroxy-L-proline => pmet_HMR_4780  (cytosol)
   Genes: PYCR3 or PYCR2 or PYCR1 or LEFTY1 or ENSG00000276657

280. (No1)
   5.0505e-06 prot_Q53H96 [extracellular] + pmet_HMR_4780 [cytosol] => 2 H+ [cytosol] + L-1-pyrroline-3-hydroxy-5-carboxylate [cytosol] + NADPH [cytosol]
   Genes: PYCR3

281. (No2)
   5.0505e-06 prot_Q96C36 [extracellular] + pmet_HMR_4780 [cytosol] => 2 H+ [cytosol] + L-1-pyrroline-3-hydroxy-5-carboxylate [cytosol] + NADPH [cytosol]
   Genes: PYCR2

282. (No3)
   5.0505e-06 prot_P32322 [extracellular] + pmet_HMR_4780 [cytosol] => 2 H+ [cytosol] + L-1-pyrroline-3-hydroxy-5-carboxylate [cytosol] + NADPH [cytosol]
   Genes: PYCR1

283. (No4)
   5.0505e-06 prot_O75610 [extracellular] + pmet_HMR_4780 [cytosol] => 2 H+ [cytosol] + L-1-pyrroline-3-hydroxy-5-carboxylate [cytosol] + NADPH [cytosol]
   Genes: LEFTY1

284. (No2)
   pmet_HMR_4776 [cytosol] + 3.5613e-05 prot_P13674 [extracellular] => CO2 [cytosol] + succinate [cytosol] + trans-4-hydroxy-L-proline [cytosol]
   Genes: P4HA1

285. (No3)
   pmet_HMR_4776 [cytosol] + 3.5613e-05 prot_Q7Z4N8 [extracellular] => CO2 [cytosol] + succinate [cytosol] + trans-4-hydroxy-L-proline [cytosol]
   Genes: P4HA3

286. (No1)
   FAD [cytosol] + proline [cytosol] + 8.2919e-06 prot_Q9UF12 [extracellular] => 1-pyrroline-5-carboxylate [cytosol] + FADH2 [cytosol] + H+ [cytosol]
   Genes: PRODH2

287. (arm)
   1-pyrroline-5-carboxylate + 2 H+ + NADH => pmet_HMR_3835  (cytosol)
   Genes: PYCR3 or PYCR2 or PYCR1 or LEFTY1 or ENSG00000276657

288. (No1)
   1.2742e-06 prot_Q53H96 [extracellular] + pmet_HMR_3835 [cytosol] => NAD+ [cytosol] + proline [cytosol]
   Genes: PYCR3

289. (No2)
   1.2742e-06 prot_Q96C36 [extracellular] + pmet_HMR_3835 [cytosol] => NAD+ [cytosol] + proline [cytosol]
   Genes: PYCR2

290. (No3)
   1.2742e-06 prot_P32322 [extracellular] + pmet_HMR_3835 [cytosol] => NAD+ [cytosol] + proline [cytosol]
   Genes: PYCR1

291. (No4)
   1.2742e-06 prot_O75610 [extracellular] + pmet_HMR_3835 [cytosol] => NAD+ [cytosol] + proline [cytosol]
   Genes: LEFTY1

292. (No2)
   pmet_HMR_3833 [cytosol] + 3.7538e-06 prot_Q96C36 [extracellular] => NADP+ [cytosol] + proline [cytosol]
   Genes: PYCR2

293. (No3)
   pmet_HMR_3833 [cytosol] + 3.7538e-06 prot_P32322 [extracellular] => NADP+ [cytosol] + proline [cytosol]
   Genes: PYCR1

294. (No4)
   pmet_HMR_3833 [cytosol] + 3.7538e-06 prot_O75610 [extracellular] => NADP+ [cytosol] + proline [cytosol]
   Genes: LEFTY1

295. (arm)
   2 N-(omega)-hydroxyarginine + NADPH + 2 O2 => pmet_HMR_3993  (cytosol)
   Genes: NOS2 or NOS1 or NOS3

296. (No1)
   pmet_HMR_3993 [cytosol] + 1.177e-05 prot_P35228 [extracellular] => 2 citrulline [cytosol] + H+ [cytosol] + 2 H2O [cytosol] + NADP+ [cytosol] + 2 NO [cytosol]
   Genes: NOS2

297. (No2)
   pmet_HMR_3993 [cytosol] + 1.177e-05 prot_P29475 [extracellular] => 2 citrulline [cytosol] + H+ [cytosol] + 2 H2O [cytosol] + NADP+ [cytosol] + 2 NO [cytosol]
   Genes: NOS1

298. (No3)
   pmet_HMR_3993 [cytosol] + 1.177e-05 prot_P29474 [extracellular] => 2 citrulline [cytosol] + H+ [cytosol] + 2 H2O [cytosol] + NADP+ [cytosol] + 2 NO [cytosol]
   Genes: NOS3

299. (arm)
   arginine + H+ + NADPH + O2 => pmet_HMR_4190  (cytosol)
   Genes: NOS2 or NOS1 or NOS3

300. (No1)
   1.177e-05 prot_P35228 [extracellular] + pmet_HMR_4190 [cytosol] => H2O [cytosol] + N-(omega)-hydroxyarginine [cytosol] + NADP+ [cytosol]
   Genes: NOS2

301. (reversible) (arm)
   H2O + N-(omega)-hydroxyarginine + NADP+ => pmet_HMR_4190_REV  (cytosol)
   Genes: NOS2 or NOS1 or NOS3

302. (reversible) (No1)
   6.5669e-06 prot_P35228 [extracellular] + pmet_HMR_4190_REV [cytosol] => arginine [cytosol] + H+ [cytosol] + NADPH [cytosol] + O2 [cytosol]
   Genes: NOS2

303. L-Arginine, NADPH:Oxygen Oxidoreductase (Nitric-Oxide-Forming) (arm)
   arginine + 2 NADPH + 2 O2 => pmet_r0145  (cytosol)
   Genes: NOS2 or NOS1 or NOS3

304. L-Arginine, NADPH:Oxygen Oxidoreductase (Nitric-Oxide-Forming) (No1)
   2.354e-05 prot_P35228 [extracellular] + pmet_r0145 [cytosol] => citrulline [cytosol] + 2 H2O [cytosol] + 2 NADP+ [cytosol] + NO [cytosol]
   Genes: NOS2

305. L-Arginine, NADPH:Oxygen Oxidoreductase (Nitric-Oxide-Forming) (No2)
   2.354e-05 prot_P29475 [extracellular] + pmet_r0145 [cytosol] => citrulline [cytosol] + 2 H2O [cytosol] + 2 NADP+ [cytosol] + NO [cytosol]
   Genes: NOS1

306. L-Arginine, NADPH:Oxygen Oxidoreductase (Nitric-Oxide-Forming) (No3)
   2.354e-05 prot_P29474 [extracellular] + pmet_r0145 [cytosol] => citrulline [cytosol] + 2 H2O [cytosol] + 2 NADP+ [cytosol] + NO [cytosol]
   Genes: NOS3

307. (reversible) (No2)
   6.5669e-06 prot_P29475 [extracellular] + pmet_HMR_4190_REV [cytosol] => arginine [cytosol] + H+ [cytosol] + NADPH [cytosol] + O2 [cytosol]
   Genes: NOS1

308. (reversible) (No3)
   6.5669e-06 prot_P29474 [extracellular] + pmet_HMR_4190_REV [cytosol] => arginine [cytosol] + H+ [cytosol] + NADPH [cytosol] + O2 [cytosol]
   Genes: NOS3

309. (No2)
   1.177e-05 prot_P29475 [extracellular] + pmet_HMR_4190 [cytosol] => H2O [cytosol] + N-(omega)-hydroxyarginine [cytosol] + NADP+ [cytosol]
   Genes: NOS1

310. (No3)
   1.177e-05 prot_P29474 [extracellular] + pmet_HMR_4190 [cytosol] => H2O [cytosol] + N-(omega)-hydroxyarginine [cytosol] + NADP+ [cytosol]
   Genes: NOS3

311. (No1)
   creatine [cytosol] + H+ [cytosol] + SAH [cytosol] + 7.3099e-05 prot_Q14353 [extracellular] => guanidinoacetate [cytosol] + SAM [cytosol]
   Genes: GAMT

312. (reversible) (No1)
   guanidinoacetate [cytosol] + SAM [cytosol] + 0.0034294 prot_Q14353 [extracellular] => creatine [cytosol] + H+ [cytosol] + SAH [cytosol]
   Genes: GAMT

313. (No1)
   4-aminobutyrate [cytosol] + ATP [cytosol] + histidine [cytosol] + 5.9577e-05 prot_A5YM72 [extracellular] => AMP [cytosol] + 2 H+ [cytosol] + homocarnosine [cytosol] + PPi [cytosol]
   Genes: CARNS1

314. (arm)
   H+ + H2O + homocarnosine => pmet_HMR_4607  (cytosol)
   Genes: CNDP2 or CNDP1

315. (No1)
   pmet_HMR_4607 [cytosol] + 4.4803e-06 prot_Q96KP4 [extracellular] => 4-aminobutyrate [cytosol] + histidine [cytosol]
   Genes: CNDP2

316. (No2)
   pmet_HMR_4607 [cytosol] + 1.5432e-05 prot_Q96KN2 [extracellular] => 4-aminobutyrate [cytosol] + histidine [cytosol]
   Genes: CNDP1

317. (arm)
   ADP + creatine-phosphate + H+ => pmet_HMR_8427  (mitochondria)
   Genes: CKM or CKMT2 or CKB or CKMT1A or CKMT1B

318. (No1)
   pmet_HMR_8427 [mitochondria] + 5.7475e-07 prot_P06732 [extracellular] => ATP [mitochondria] + creatine [mitochondria]
   Genes: CKM

319. (reversible) (arm)
   ATP + creatine => pmet_HMR_8427_REV  (mitochondria)
   Genes: CKM or CKMT2 or CKB or CKMT1A or CKMT1B

320. (reversible) (No1)
   6.6613e-07 prot_P06732 [extracellular] + pmet_HMR_8427_REV [mitochondria] => ADP [mitochondria] + creatine-phosphate [mitochondria] + H+ [mitochondria]
   Genes: CKM

321. (reversible) (No2)
   6.6613e-07 prot_P17540 [extracellular] + pmet_HMR_8427_REV [mitochondria] => ADP [mitochondria] + creatine-phosphate [mitochondria] + H+ [mitochondria]
   Genes: CKMT2

322. (reversible) (No3)
   6.6613e-07 prot_P12277 [extracellular] + pmet_HMR_8427_REV [mitochondria] => ADP [mitochondria] + creatine-phosphate [mitochondria] + H+ [mitochondria]
   Genes: CKB

323. (reversible) (No4)
   6.6613e-07 prot_P12532 [extracellular] + pmet_HMR_8427_REV [mitochondria] => ADP [mitochondria] + creatine-phosphate [mitochondria] + H+ [mitochondria]
   Genes: CKMT1A

324. (No2)
   pmet_HMR_8427 [mitochondria] + 5.7475e-07 prot_P17540 [extracellular] => ATP [mitochondria] + creatine [mitochondria]
   Genes: CKMT2

325. (No3)
   pmet_HMR_8427 [mitochondria] + 5.7475e-07 prot_P12277 [extracellular] => ATP [mitochondria] + creatine [mitochondria]
   Genes: CKB

326. (No4)
   pmet_HMR_8427 [mitochondria] + 5.7475e-07 prot_P12532 [extracellular] => ATP [mitochondria] + creatine [mitochondria]
   Genes: CKMT1A